AGORA 1.03 Kingella oralis ATCC 51147: Methionine and cysteine metabolism
Organism: Kingella oralis ATCC 51147
16 reactions and 17 genes.

- 5 Methyltetrahydropteroyltri L glutamate + S-Adenosyl-L-homocysteine + H+ <=> S-Adenosyl-L-methionine + Tetrahydropteroyltri L glutamate in the cytosol. Methyltransferase, encoded by g.2656.peg.2300.
- S-Adenosyl-L-homocysteine + H2O <=> Adenosine + L-homocysteine in the cytosol. Adenosylhomocysteinase, encoded by g.2656.peg.964.
- O-Acetyl-L-homoserine + Reduced thioredoxin + thiosulfate(2-) <=> acetate + H+ + L-homocysteine + Sulfite + Oxidized thioredoxin in the cytosol. O-Acetyl-L-homoserine acetate-lyase, encoded by 629741.3.peg.2374 or 629741.3.peg.793.
- O-Acetyl-L-serine + Reduced thioredoxin + thiosulfate(2-) <=> acetate + L-cysteine + H+ + Sulfite + Oxidized thioredoxin in the cytosol. cysteine synthase (Thiosulfate), encoded by 629741.3.peg.220.
- 5 Methyltetrahydropteroyltri L glutamate + L-homocysteine => L-methionine + Tetrahydropteroyltri L glutamate in the cytosol. 5 methyltetrahydropteroyltriglutamate homocysteine S methyltransferase, encoded by 629741.3.peg.2360 or 629741.3.peg.321 or 629741.3.peg.703.
- ATP + H2O + L-methionine => S-Adenosyl-L-methionine + phosphate + Diphosphate in the cytosol. Methionine Adenosyltransferase (EC 2.5.1.6), encoded by g.2656.peg.1328.
- S-Adenosyl-L-homocysteine + H2O <=> Adenine + S-Ribosyl-L-homocysteine in the cytosol. S-adenosylhomocysteine nucleosidase reversible (EC 3.2.2.9), encoded by g.2656.peg.2717 and g.2656.peg.2717.
- H2O + S-Ribosyl-L-homocysteine => L-homocysteine + D-ribose in the cytosol. ribosylhomocysteinase, no gene assigned.
- S-Ribosyl-L-homocysteine => 4,5-dihydroxy-2,3-pentanedione + L-homocysteine in the cytosol. S-ribosylhomocysteine cleavage enzyme (EC 4.4.1.21), encoded by g.2656.peg.2471.
- Acetyl-CoA + L-homoserine <=> O-Acetyl-L-homoserine + CoA in the cytosol. homoserine O-trans-acetylase (EC 2.3.1.31), encoded by 629741.3.peg.2117.
- O-Acetyl-L-homoserine + Hydrogen sulfide => acetate + H+ + L-homocysteine in the cytosol. O-acetylhomoserine (thiol)-lyase (EC 2.5.1.49), encoded by 629741.3.peg.2374 or 629741.3.peg.793.
- 3-Mercaptolactate + NAD+ <=> H+ + 3-mercaptopyruvate + NADH in the cytosol. 3-Mercaptolactate:NAD+ Oxidoreductase, encoded by g.2656.peg.2807 or g.2656.peg.135.
- hydrogen cyanide + 3-mercaptopyruvate => H+ + pyruvate + thiocyanate in the cytosol. 3-Mercaptopyruvate Sulfurtransferase (EC 2.8.1.2), encoded by g.2656.peg.1818.
- Acetyl-CoA + L-serine => O-Acetyl-L-serine + CoA in the cytosol. Serine acetyltransferase (EC 2.3.1.30), encoded by 629741.3.peg.1600.
- O-Acetyl-L-serine + Hydrogen sulfide => acetate + L-cysteine + H+ in the cytosol. cysteine synthase (EC 2.5.1.47, 2.5.1.65), encoded by 629741.3.peg.220.
- Hydrogen sulfide + O-Succinyl-L-homoserine => H+ + L-homocysteine + Succinate in the cytosol. O-succinylhomoserine lyase (H2S), irreversible (EC 2.5.1.-, 2.5.1.48), encoded by g.2656.peg.1568.